Transport, Inner Membrane in an organism or community that the file does not name (part 1 of 2)
Subsystem of lane121s003995_shovill (franciscozorrilla/soil_auxo), a genome-scale metabolic model of an organism or community that the file does not name. It holds 158 reactions and 141 genes.
The model file names no subsystems; reactions are grouped by the subsystem or pathway that their identifiers have in BiGG, VMH, KEGG or MetaCyc, so a group may be only a fragment of its pathway.

reaction | equation | compartment | EC | gene rule | PMID
1,2 diacylglycerol transport via flipping (periplasm to cytoplasm, n-C14:0) | 1,2-Diacyl-sn-glycerol (ditetradecanoyl, n-C14:0) [periplasm] -> 1,2-Diacyl-sn-glycerol (ditetradecanoyl, n-C14:0) [cytosol] | several | - | - | -
1,2 diacylglycerol transport via flipping (periplasm to cytoplasm, n-C16:0) | 1,2-Diacyl-sn-glycerol (dihexadecanoyl, n-C16:0) [periplasm] -> 1,2-Diacyl-sn-glycerol (dihexadecanoyl, n-C16:0) [cytosol] | several | - | - | -
1,2 diacylglycerol transport via flipping (periplasm to cytoplasm, n-C18:0) | 1,2-Diacyl-sn-glycerol (dioctadecanoyl, n-C18:0) [periplasm] -> 1,2-Diacyl-sn-glycerol (dioctadecanoyl, n-C18:0) [cytosol] | several | - | - | -
1,2 diacylglycerol transport via flipping (periplasm to cytoplasm, n-C18:1) | 1,2-Diacyl-sn-glycerol (dioctadec-11-enoyl, n-C18:1) [periplasm] -> 1,2-Diacyl-sn-glycerol (dioctadec-11-enoyl, n-C18:1) [cytosol] | several | - | - | -
2 5 diketo D gluconate transport via proton symport  reversible  periplasm | 2,5-diketo-D-gluconate [periplasm] + H+ [periplasm] -> 2,5-diketo-D-gluconate [cytosol] + H+ [cytosol] | several | - | - | -
2-Acyl-sn-glycero-3-phosphoethanolamine (n-C14:0) transporter via facilitated diffusion (periplasm) | 2-Acyl-sn-glycero-3-phosphoethanolamine (n-C14:0) [periplasm] -> 2-Acyl-sn-glycero-3-phosphoethanolamine (n-C14:0) [cytosol] | several | - | - | -
2-Acyl-sn-glycero-3-phosphoethanolamine (n-C16:0) transporter via facilitated diffusion (periplasm) | 2-Acyl-sn-glycero-3-phosphoethanolamine (n-C16:0) [periplasm] -> 2-Acyl-sn-glycero-3-phosphoethanolamine (n-C16:0) [cytosol] | several | - | - | -
2-Acyl-sn-glycero-3-phosphoethanolamine (n-C18:0) transporter via facilitated diffusion (periplasm) | 2-Acyl-sn-glycero-3-phosphoethanolamine (n-C18:0) [periplasm] -> 2-Acyl-sn-glycero-3-phosphoethanolamine (n-C18:0) [cytosol] | several | - | - | -
2-Acyl-sn-glycero-3-phosphoethanolamine (n-C18:1) transporter via facilitated diffusion (periplasm) | 2-Acyl-sn-glycero-3-phosphoethanolamine (n-C18:1) [periplasm] -> 2-Acyl-sn-glycero-3-phosphoethanolamine (n-C18:1) [cytosol] | several | - | - | -
2 ketogluconate transporter | 2-Dehydro-D-gluconate [periplasm] + H+ [periplasm] -> 2-Dehydro-D-gluconate [cytosol] + H+ [cytosol] | several | - | - | -
4-hydroxybenzoaldehyde transport in via proton symport  (periplasm) | 4-Hydroxybenzaldehyde [periplasm] + H+ [periplasm] -> 4-Hydroxybenzaldehyde [cytosol] + H+ [cytosol] | several | - | - | -
4 hydroxyphenylacetate transport in via proton symport periplasm | 4-Hydroxyphenylacetate [periplasm] + H+ [periplasm] -> 4-Hydroxyphenylacetate [cytosol] + H+ [cytosol] | several | - | contig00024_39 | -
N-Acetyl-D-glucosamine transport via PEP:Pyr PTS  (periplasm) | N-Acetyl-D-glucosamine [periplasm] + Phosphoenolpyruvate [cytosol] -> N-Acetyl-D-glucosamine 6-phosphate [cytosol] + Pyruvate [cytosol] | several | - | contig00011_162 | -
O-Acetyl-L-serine export via facilitated transport | O-Acetyl-L-serine [cytosol] -> O-Acetyl-L-serine [periplasm] | several | - | contig00001_509 or contig00025_44 | -
Na+/Acetate symport (periplasm) | Acetate [periplasm] + Sodium [periplasm] -> Acetate [cytosol] + Sodium [cytosol] | several | - | - | -
D-alanyl-D-alanine (DalaDala) transport via ABC system (periplasm) | D-Alanyl-D-alanine [periplasm] + ATP [cytosol] + H2O [cytosol] -> ADP [cytosol] + D-Alanyl-D-alanine [cytosol] + H+ [cytosol] + Phosphate [cytosol] | several | - | (contig00002_166 and contig00003_80 and contig00005_29) or (contig00002_166 and contig00005_29 and contig00005_31 and contig00005_32) or (contig00023_25 and contig00023_26 and contig00023_27 and contig00023_29) or (contig00023_25 and contig00023_26 and contig00023_27 and contig00023_28 and contig00023_29) | -
L-alanine transport via ABC system (periplasm) | L-Alanine [periplasm] + ATP [cytosol] + H2O [cytosol] -> ADP [cytosol] + L-Alanine [cytosol] + H+ [cytosol] + Phosphate [cytosol] | several | - | (contig00002_316 and contig00017_42 and contig00022_25 and contig00022_26) or (contig00002_316 and contig00017_42 and contig00022_25 and contig00022_26 and contig00022_28) | -
Arginine/agmatine antiport (periplasm) | Agmatine [cytosol] + L-Arginine [periplasm] <-> Agmatine [periplasm] + L-Arginine [cytosol] | several | - | - | -
L-arginine transport via ABC system (periplasm) | L-Arginine [periplasm] + ATP [cytosol] + H2O [cytosol] -> ADP [cytosol] + L-Arginine [cytosol] + H+ [cytosol] + Phosphate [cytosol] | several | 3.6.3.21 | (contig00002_358 and contig00009_136) or (contig00007_104 and contig00007_106) or (contig00007_148 and contig00032_14) or (contig00002_358 and contig00007_148 and contig00009_136) or (contig00007_104 and contig00007_105 and contig00007_106) or (contig00007_104 and contig00007_106 and contig00033_26) | -
Arsenite transporter via sodium antiport (periplasm) | Arsenite [cytosol] + Sodium [periplasm] -> Arsenite [periplasm] + Sodium [cytosol] | several | - | contig00032_43 | -
L-aspartate transport via ABC system (periplasm) | L-Aspartate [periplasm] + ATP [cytosol] + H2O [cytosol] -> ADP [cytosol] + L-Aspartate [cytosol] + H+ [cytosol] + Phosphate [cytosol] | several | 3.6.3.21 | contig00003_25 or contig00031_22 or (contig00003_25 and contig00031_21) | -
Succinate:aspartate antiporter (periplasm) | L-Aspartate [periplasm] + Succinate [cytosol] <-> L-Aspartate [cytosol] + Succinate [periplasm] | several | - | - | -
Succinate transport via proton symport (2 H) (periplasm) | 2 H+ [periplasm] + Succinate [periplasm] -> 2 H+ [cytosol] + Succinate [cytosol] | several | - | contig00011_129 | -
Aspartate transport via proton symport (2 H) (periplasm) | L-Aspartate [periplasm] + 2 H+ [periplasm] -> L-Aspartate [cytosol] + 2 H+ [cytosol] | several | - | contig00011_129 | -
Butanesulfonate transport via ABC system (periplasm) | ATP [cytosol] + Butanesulfonate [periplasm] + H2O [cytosol] -> ADP [cytosol] + Butanesulfonate [cytosol] + H+ [cytosol] + Phosphate [cytosol] | several | - | contig00002_266 or contig00002_268 or (contig00002_268 and contig00003_109) or (contig00002_268 and contig00003_110) or (contig00002_274 and contig00004_266) or (contig00007_95 and contig00007_96) or (contig00002_268 and contig00003_109 and contig00003_110) or (contig00002_274 and contig00002_276 and contig00004_266) | -
Butyrate transport via sodium symport (periplasm) | Butyrate (n-C4:0) [periplasm] + Sodium [periplasm] -> Butyrate (n-C4:0) [cytosol] + Sodium [cytosol] | several | - | - | -
Benzoate transport in via proton symport (periplasm) | Benzoate [periplasm] + H+ [periplasm] -> Benzoate [cytosol] + H+ [cytosol] | several | - | - | -
Cadmium (Cd+2) transport out via proton antiport (periplasm) | Cadmium [cytosol] + H+ [periplasm] + Potassium [periplasm] -> Cadmium [periplasm] + H+ [cytosol] + Potassium [cytosol] | several | - | contig00008_1 or (contig00003_206 and contig00008_1) | -
L-Cysteinylglycine (Cys-Gly) transport via ABC system (periplasm) | ATP [cytosol] + Cys Gly [periplasm] + H2O [cytosol] -> ADP [cytosol] + Cys Gly [cytosol] + H+ [cytosol] + Phosphate [cytosol] | several | - | (contig00023_25 and contig00023_26 and contig00023_27 and contig00023_29) or (contig00023_25 and contig00023_26 and contig00023_27 and contig00023_28 and contig00023_29) | -
CO2 transporter via diffusion (periplasm) | CO2 [periplasm] <-> CO2 [cytosol] | several | - | none (spontaneous) | -
Cobalt transport out via proton antiporter (periplasm) | Co2+ [cytosol] + H+ [periplasm] + Potassium [periplasm] -> Co2+ [periplasm] + H+ [cytosol] + Potassium [cytosol] | several | - | contig00008_1 or (contig00003_206 and contig00008_1) | -
Crotonobetaine transport via ABC system (periplasm) | ATP [cytosol] + Crotonobetaine [periplasm] + H2O [cytosol] -> ADP [cytosol] + Crotonobetaine [cytosol] + H+ [cytosol] + Phosphate [cytosol] | several | - | (contig00001_400 and contig00001_401) or (contig00001_401 and contig00006_203) | -
Cronobetaine outward transport (H+ antiport) | Crotonobetaine [periplasm] + H+ [periplasm] <-> Crotonobetaine [cytosol] + H+ [cytosol] | several | - | contig00014_116 | -
Cyanate transport via proton symport  periplasm | Hydrogen cyanide [periplasm] + H+ [periplasm] -> Hydrogen cyanide [cytosol] + H+ [cytosol] | several | - | - | -
L-cysteine export via ABC system (cytoplasm to periplasm) | ATP [cytosol] + L-Cysteine [cytosol] + H2O [cytosol] -> ADP [cytosol] + L-Cysteine [periplasm] + H+ [cytosol] + Phosphate [cytosol] | several | 3.6.3.21 | contig00032_14 | -
L-cysteine export via facilitated transport | L-Cysteine [cytosol] -> L-Cysteine [periplasm] | several | - | contig00001_509 or contig00025_44 | -
Co transport via diffusion (periplasm to cytosol) | Carbon monoxide [periplasm] <-> Carbon monoxide [cytosol] | several | - | none (spontaneous) | -
1-deoxy-d-xyluose transport | 1-deoxy-D-xylulose [periplasm] + H+ [periplasm] -> 1-deoxy-D-xylulose [cytosol] + H+ [cytosol] | several | - | - | -
Ethanesulfonate transport via ABC system (periplasm) | ATP [cytosol] + Ethanesulfonate [periplasm] + H2O [cytosol] -> ADP [cytosol] + Ethanesulfonate [cytosol] + H+ [cytosol] + Phosphate [cytosol] | several | - | contig00002_266 or contig00002_268 or (contig00002_268 and contig00003_109) or (contig00002_268 and contig00003_110) or (contig00007_95 and contig00007_96) or (contig00002_268 and contig00003_109 and contig00003_110) | -
Fatty-acid--CoA ligase (isovalerate transport via vectoral Co-A coupling) | 3-Methylbutanoic acid [periplasm] + ATP [cytosol] + Coenzyme A [cytosol] + H+ [periplasm] -> AMP [cytosol] + H+ [cytosol] + Isovaleryl-CoA [cytosol] + Diphosphate [cytosol] | several | - | - | -
Fatty-acid--CoA ligase (pentanoate / valerate transport via vectoral Co-A coupling) | ATP [cytosol] + Coenzyme A [cytosol] + H+ [periplasm] + Pentanoate [periplasm] -> AMP [cytosol] + H+ [cytosol] + Diphosphate [cytosol] + Pentanoyl-CoA [cytosol] | several | - | - | -
Iron(II) transport out via antiport (periplasm) | Fe2+ [cytosol] + H+ [periplasm] + Potassium [periplasm] -> Fe2+ [periplasm] + H+ [cytosol] + Potassium [cytosol] | several | - | contig00008_1 or (contig00003_206 and contig00008_1) | -
Enterochelin transport2 via ABC system periplasm | ATP [cytosol] + Enterochelin [cytosol] + H2O [cytosol] -> ADP [cytosol] + Enterochelin [periplasm] + H+ [cytosol] + Phosphate [cytosol] | several | - | contig00017_62 | -
Enterochelin transport (secretion) | Enterochelin [cytosol] + H+ [periplasm] -> Enterochelin [periplasm] + H+ [cytosol] | several | - | contig00012_31 or contig00030_32 | -
Fructose transport via PEP:Pyr PTS (f6p generating) (periplasm) | D-Fructose [periplasm] + Phosphoenolpyruvate [cytosol] -> D-Fructose 6-phosphate [cytosol] + Pyruvate [cytosol] | several | - | contig00021_28 or (contig00011_162 and contig00021_28) | -
D-fructose transport via PEP:Pyr PTS (periplasm) | D-Fructose [periplasm] + Phosphoenolpyruvate [cytosol] -> D-Fructose 1-phosphate [cytosol] + Pyruvate [cytosol] | several | - | contig00011_162 | -
Fumarate transport via diffusion in (periplasm) | Fumarate [periplasm] <-> Fumarate [cytosol] | several | - | - | -
Fumarate transport via proton symport (2 H) (periplasm) | Fumarate [periplasm] + 2 H+ [periplasm] -> Fumarate [cytosol] + 2 H+ [cytosol] | several | - | contig00011_129 | -
Sn-glycerol-3-phosphocholine transport via ABC system (periplasm) | ATP [cytosol] + Sn-Glycero-3-phosphocholine [periplasm] + H2O [cytosol] -> ADP [cytosol] + Sn-Glycero-3-phosphocholine [cytosol] + H+ [cytosol] + Phosphate [cytosol] | several | - | contig00002_175 and contig00012_173 and contig00012_174 and contig00012_175 | -
Sn-glycerol-3-phosphoethanolamine transport via ABC system (periplasm) | ATP [cytosol] + Sn-Glycero-3-phosphoethanolamine [periplasm] + H2O [cytosol] -> ADP [cytosol] + Sn-Glycero-3-phosphoethanolamine [cytosol] + H+ [cytosol] + Phosphate [cytosol] | several | - | contig00002_175 and contig00012_173 and contig00012_174 and contig00012_175 | -
Sn-glycerol-3-phosphoglycerol transport via ABC system (periplasm) | ATP [cytosol] + Glycerophosphoglycerol [periplasm] + H2O [cytosol] -> ADP [cytosol] + Glycerophosphoglycerol [cytosol] + H+ [cytosol] + Phosphate [cytosol] | several | - | contig00002_175 and contig00012_173 and contig00012_174 and contig00012_175 | -
L-galactonate transport via proton symport (periplasm) | L-Galactonate [periplasm] + H+ [periplasm] -> L-Galactonate [cytosol] + H+ [cytosol] | several | - | contig00017_56 | -
D-galacturonate transport via proton symport, reversible (periplasm) | D-Galacturonate [periplasm] + H+ [periplasm] -> D-Galacturonate [cytosol] + H+ [cytosol] | several | - | contig00037_17 | -
D-galactose transport via ABC system (periplasm) | ATP [cytosol] + D-Galactose [periplasm] + H2O [cytosol] -> ADP [cytosol] + D-Galactose [cytosol] + H+ [cytosol] + Phosphate [cytosol] | several | 3.6.3.17 | contig00007_49 or (contig00002_294 and contig00007_49) or (contig00003_49 and contig00003_73) or (contig00003_49 and contig00007_49) or (contig00013_50 and contig00013_51 and contig00013_52) or (contig00013_50 and contig00013_51 and contig00013_53) or (contig00013_50 and contig00013_51 and contig00013_52 and contig00013_53) | -
D-glucuronate transport via proton symport, reversible (periplasm) | D-Glucuronate [periplasm] + H+ [periplasm] -> D-Glucuronate [cytosol] + H+ [cytosol] | several | - | contig00037_17 | -
D-glucose transport via ABC system (periplasm) | ATP [cytosol] + D-Glucose [periplasm] + H2O [cytosol] -> ADP [cytosol] + D-Glucose [cytosol] + H+ [cytosol] + Phosphate [cytosol] | several | 3.6.3.17 | contig00007_49 or (contig00002_294 and contig00007_49) or (contig00003_49 and contig00003_73) or (contig00003_49 and contig00007_49) | -
D-glucose transport via PEP:Pyr PTS (periplasm) | D-Glucose [periplasm] + Phosphoenolpyruvate [cytosol] -> D-Glucose 6-phosphate [cytosol] + Pyruvate [cytosol] | several | - | contig00011_162 or contig00021_28 or (contig00011_162 and contig00021_28) | -
L-glutamate transport via ABC system (periplasm) | ATP [cytosol] + L-Glutamate [periplasm] + H2O [cytosol] -> ADP [cytosol] + L-Glutamate [cytosol] + H+ [cytosol] + Phosphate [cytosol] | several | 3.6.3.21 | contig00003_25 or contig00031_22 or (contig00003_25 and contig00031_21) | -
Sn-Glycerol 2-phosphate transport via ABC system (periplasm) | ATP [cytosol] + Glycerol 2-phosphate [periplasm] + H2O [cytosol] -> ADP [cytosol] + Glycerol 2-phosphate [cytosol] + H+ [cytosol] + Phosphate [cytosol] | several | - | contig00002_175 and contig00012_173 and contig00012_174 and contig00012_175 | -
Sn-Glycerol 3-phosphate transport via ABC system (periplasm) | ATP [cytosol] + Glycerol 3-phosphate [periplasm] + H2O [cytosol] -> ADP [cytosol] + Glycerol 3-phosphate [cytosol] + H+ [cytosol] + Phosphate [cytosol] | several | 3.6.3.20 | contig00002_175 and contig00012_173 and contig00012_174 and contig00012_175 | -
Glycerol transport via channel (periplasm) | Glycerol [cytosol] <-> Glycerol [periplasm] | several | - | none (spontaneous) | -
H2O transport via diffusion (periplasm) | H2O [periplasm] <-> H2O [cytosol] | several | - | contig00001_611 (can also be spontaneous) | -
Hydrogen transport diffusion (periplasm) | Hydrogen [periplasm] <-> Hydrogen [cytosol] | several | - | none (spontaneous) | -
Mercury  Hg2  transport via diffusion  periplasm to cytoplasm | Mercury charged 2 [periplasm] -> Mercury charged 2 [cytosol] | several | - | - | -
H+/K+ gastric/non-gastric P-ATPase and ABC ATPase (periplasm) | ATP [cytosol] + H2O [cytosol] + Potassium [periplasm] -> ADP [cytosol] + H+ [periplasm] + Potassium [cytosol] + Phosphate [cytosol] | several | 3.6.3.10, 3.6.3.12 | contig00007_59 and contig00007_60 and contig00007_61 | -
L-homoserineserine efflux via proton symport | H+ [periplasm] + L-Homoserine [cytosol] -> H+ [cytosol] + L-Homoserine [periplasm] | several | - | contig00001_632 or contig00008_83 | -
L-isoleucine transport via ABC system (periplasm) | ATP [cytosol] + H2O [cytosol] + L-Isoleucine [periplasm] -> ADP [cytosol] + H+ [cytosol] + L-Isoleucine [cytosol] + Phosphate [cytosol] | several | - | (contig00002_316 and contig00017_42 and contig00022_25 and contig00022_26) or (contig00002_316 and contig00017_42 and contig00022_25 and contig00022_26 and contig00022_28) or (contig00002_320 and contig00019_50 and contig00019_51 and contig00019_52 and contig00019_55) | -
Indole transport via proton symport, irreversible (periplasm) | H+ [periplasm] + Indole [periplasm] -> H+ [cytosol] + Indole [cytosol] | several | - | contig00001_757 or (contig00001_756 and contig00001_757) or (contig00001_757 and contig00009_106) | -
Isethionate transport via ABC system (periplasm) | ATP [cytosol] + H2O [cytosol] + Isethionic acid [periplasm] -> ADP [cytosol] + H+ [cytosol] + Isethionic acid [cytosol] + Phosphate [cytosol] | several | - | contig00002_266 or contig00002_268 or (contig00002_268 and contig00003_109) or (contig00002_268 and contig00003_110) or (contig00002_274 and contig00004_266) or (contig00007_95 and contig00007_96) or (contig00002_268 and contig00003_109 and contig00003_110) or (contig00002_274 and contig00002_276 and contig00004_266) | -
Lactose transport via proton aniport (periplasm) | H+ [periplasm] + Lactose [cytosol] -> H+ [cytosol] + Lactose [periplasm] | several | - | contig00006_61 | -
L-cysteate transport via ABC system (periplasm) | L-Cysteate [periplasm] + ATP [cytosol] + H2O [cytosol] -> L-Cysteate [cytosol] + ADP [cytosol] + H+ [cytosol] + Phosphate [cytosol] | several | - | contig00002_266 or (contig00007_95 and contig00007_96) | -
L-leucine transport via ABC system (periplasm) | ATP [cytosol] + H2O [cytosol] + L-Leucine [periplasm] -> ADP [cytosol] + H+ [cytosol] + L-Leucine [cytosol] + Phosphate [cytosol] | several | - | (contig00002_316 and contig00017_42 and contig00022_25 and contig00022_26) or (contig00002_316 and contig00022_25 and contig00022_26 and contig00022_28) or (contig00002_316 and contig00017_42 and contig00022_25 and contig00022_26 and contig00022_28) or (contig00002_320 and contig00019_50 and contig00019_51 and contig00019_52 and contig00019_55) | -
D-Malate transport via proton symport (2 H) (periplasm) | 2 H+ [periplasm] + D-Malate [periplasm] -> 2 H+ [cytosol] + D-Malate [cytosol] | several | - | contig00011_129 | -
Maltohexaose transport via ABC system (periplasm) | ATP [cytosol] + H2O [cytosol] + Maltohexaose [periplasm] -> ADP [cytosol] + H+ [cytosol] + Maltohexaose [cytosol] + Phosphate [cytosol] | several | - | contig00023_62 | -
Malate transport via proton symport (2 H) (periplasm) | 2 H+ [periplasm] + L-Malate [periplasm] -> 2 H+ [cytosol] + L-Malate [cytosol] | several | - | contig00011_129 | -
Melibiose transport in via antiport (periplasm) | H+ [periplasm] + Melibiose [cytosol] -> H+ [cytosol] + Melibiose [periplasm] | several | - | contig00006_61 | -
Methanol reversible transport via diffusion (periplasm) | Methanol [periplasm] <-> Methanol [cytosol] | several | - | none (spontaneous) | -
D-methionine transport via ABC system (periplasm) | ATP [cytosol] + H2O [cytosol] + D-Methionine [periplasm] -> ADP [cytosol] + H+ [cytosol] + D-Methionine [cytosol] + Phosphate [cytosol] | several | - | (contig00001_439 and contig00034_13) or (contig00034_13 and contig00034_14) or (contig00001_439 and contig00034_13 and contig00034_14) or (contig00003_97 and contig00034_13 and contig00034_14) | -
L-methionine transport via ABC system (periplasm) | ATP [cytosol] + H2O [cytosol] + L-Methionine [periplasm] -> ADP [cytosol] + H+ [cytosol] + L-Methionine [cytosol] + Phosphate [cytosol] | several | - | (contig00001_439 and contig00034_13) or (contig00034_13 and contig00034_14) or (contig00001_439 and contig00034_13 and contig00034_14) or (contig00003_97 and contig00034_13 and contig00034_14) | -
Methanesulfonate transport via ABC system (periplasm) | ATP [cytosol] + H2O [cytosol] + Methanesulfonate [periplasm] -> ADP [cytosol] + H+ [cytosol] + Methanesulfonate [cytosol] + Phosphate [cytosol] | several | - | contig00002_266 or contig00002_268 or (contig00002_268 and contig00003_109) or (contig00002_268 and contig00003_110) or (contig00007_95 and contig00007_96) or (contig00002_268 and contig00003_109 and contig00003_110) | -
Nickel transport out via antiport (periplasm) | H+ [periplasm] + Potassium [periplasm] + Nickel [cytosol] -> H+ [cytosol] + Potassium [cytosol] + Nickel [periplasm] | several | - | contig00008_1 or (contig00003_206 and contig00008_1) | -
Nitrate transport in via proton symport (periplasm) | H+ [periplasm] + Nitrate [periplasm] -> H+ [cytosol] + Nitrate [cytosol] | several | - | contig00014_63 | -
Oxaloacetate transport via proton symport 2 H  periplasm | 2 H+ [periplasm] + Oxaloacetate [periplasm] -> 2 H+ [cytosol] + Oxaloacetate [cytosol] | several | - | contig00011_129 | -
Ornithine transport via ABC system (periplasm) | ATP [cytosol] + H2O [cytosol] + Ornithine [periplasm] -> ADP [cytosol] + H+ [cytosol] + Ornithine [cytosol] + Phosphate [cytosol] | several | 3.6.3.21 | (contig00007_104 and contig00007_106) or (contig00007_104 and contig00007_105 and contig00007_106) or (contig00007_104 and contig00007_106 and contig00033_26) | -
Orotate transport via proton symport (2 H) (periplasm) | 2 H+ [periplasm] + Orotate [periplasm] -> 2 H+ [cytosol] + Orotate [cytosol] | several | - | contig00011_129 | -
Oxalate:Formate antiporter (periplasm) | Formate [cytosol] + Oxalate [periplasm] <-> Formate [periplasm] + Oxalate [cytosol] | several | - | contig00010_14 | -